A KEGG organism pathway
Organism: Bacillus sp. LM 4-2 (Prokaryotes > Bacteria > Bacilli > Bacillus)
Genes are placed on KEGG's reference pathway by orthology. The organism may not use every step.

Genes
  BsLM_3562: UDP-N-acetylglucosamine:undecaprenyl-P N-acetylglucosaminyl-1-P transferase [K02851; EC 2.7.8.33, 2.7.8.35]
  BsLM_0101: serine acetyltransferase [K00640; EC 2.3.1.30]

This pathway is Exopolysaccharide biosynthesis - Bacillus sp. LM 4-2.
KEGG pathway balm00543
Class: Metabolism > Glycan biosynthesis and metabolism

Extracellular polysaccharides or exopolysaccharides (EPS) are diverse macromolecules synthesized by microorganisms and secreted into the surrounding environment. Major parts of biofilms for bacterial communities are formed by exopolysaccharides, such as colonic acid, alginate, Psl polysaccharide, poly-N-acetyl-glucosamine and vibrio polysaccharide. Other examples of EPSs include amylovoran and stewartan in plant-pathogenic bacteria, as well as industrially used xanthan.
